One subsystem of iMS837_ALA_acetate (SBGlab/GEM-Synechococcus-elongatus-PCC-7942-iMS837), a genome-scale metabolic model of Synechococcus elongatus PCC 7942 = FACHB-805: 56 reactions and 22 genes.
The model file names no subsystems; reactions are grouped by the subsystem or pathway that their identifiers have in BiGG, VMH, KEGG or MetaCyc, so a group may be only a fragment of its pathway.

- alpha-D-Glucosamine 1-phosphate + Acetyl-CoA -> CoA + H+ + N-Acetyl-alpha-D-glucosamine 1-phosphate in the cytosol. Glucosamine-1-phosphate N-acetyltransferase (EC 2.3.1.157, 2.3.1.4), encoded by Synpcc7942_0288.
- UTP + H+ + N-Acetyl-alpha-D-glucosamine 1-phosphate -> UDP-N-acetyl-D-glucosamine + Diphosphate in the cytosol. UDP-N-acetylglucosamine diphosphorylase (EC 2.7.7.23), encoded by Synpcc7942_0288.
- Phosphoenolpyruvate + UDP-N-acetyl-D-glucosamine -> Orthophosphate + UDP-N-acetyl-3-(1-carboxyvinyl)-D-glucosamine in the cytosol. UDP-N-acetylglucosamine 1-carboxyvinyltransferase (EC 2.5.1.7), encoded by Synpcc7942_0715.
- UDP-N-acetyl-3-(1-carboxyvinyl)-D-glucosamine + H+ + NADPH <-> NADP+ + UDP-N-acetylmuramate in the cytosol. UDP-N-acetylenolpyruvoylglucosamine reductase (EC 1.3.1.98), encoded by Synpcc7942_1740.
- L-Alanine + ATP + UDP-N-acetylmuramate -> UDP-N-acetylmuramoyl-L-alanine + Orthophosphate + ADP + H+ in the cytosol. UDP-N-acetylmuramoyl-L-alanine synthetase (EC 6.3.2.8), encoded by Synpcc7942_1741.
- D-Glutamate + UDP-N-acetylmuramoyl-L-alanine + ATP -> Orthophosphate + ADP + H+ + UDP-N-acetylmuramoyl-L-alanyl-D-glutamate in the cytosol. UDP-N-acetylmuramoyl-L-alanyl-D-glutamate synthetase (EC 6.3.2.9), encoded by Synpcc7942_1667.
- meso-2,6-Diaminoheptanedioate + UDP-N-acetylmuramoyl-L-alanyl-D-glutamate + ATP -> Orthophosphate + UDP-N-acetylmuramoyl-L-alanyl-D-gamma-glutamyl-meso-2,6-diaminopimelate + ADP + H+ in the cytosol. UDP-N-acetylmuramoyl-L-alanyl-D-glutamyl-meso-2,6-diaminopimelate synthetase (EC 6.3.2.13), encoded by Synpcc7942_1484.
- UDP-N-acetylmuramoyl-L-alanyl-D-gamma-glutamyl-meso-2,6-diaminopimelate + ATP + D-Alanyl-D-alanine -> Orthophosphate + ADP + H+ + UDP-N-acetylmuramoyl-L-alanyl-D-glutamyl-6-carboxy-L-lysyl-D-alanyl-D-alanine in the cytosol. UDP-N-acetylmuramoyl-L-alanyl-D-glutamyl-meso-2,6-diaminopimeloyl-D-alanyl-D-alanine synthetase (EC 6.3.2.10), encoded by Synpcc7942_1841.
- UDP-N-acetylmuramoyl-L-alanyl-D-glutamyl-6-carboxy-L-lysyl-D-alanyl-D-alanine + Undecaprenyl phosphate -> UMP + Undecaprenyl-diphospho-N-acetylmuramoyl-L-alanyl-D-glutamyl-meso-2,6-diaminopimeloyl-D-alanyl-D-alanine in the cytosol. Phospho-N-acetylmuramoyl-pentapeptide-transferase (meso-2,6-diaminopimelate) (EC 2.7.8.13), encoded by Synpcc7942_0152.
- UDP-N-acetyl-D-glucosamine + Undecaprenyl-diphospho-N-acetylmuramoyl-L-alanyl-D-glutamyl-meso-2,6-diaminopimeloyl-D-alanyl-D-alanine -> UDP + H+ + Undecaprenyl-diphospho-N-acetylmuramoyl-(N-acetylglucosamine)-L-ala-D-glu-meso-2,6-diaminopimeloyl-D-ala-D-ala in the cytosol. UDP-N-acetylglucosamine-N-acetylmuramyl-(pentapeptide)pyrophosphoryl-undecaprenol N-acetylglucosamine transferase (EC 2.4.1.227), encoded by Synpcc7942_2312.
- UDP-N-acetyl-D-glucosamine <-> UDP-N-acetyl-D-mannosamine in the cytosol. UDP-N-acetylglucosamine 2-epimerase (EC 5.1.3.14), encoded by Synpcc7942_0552.
- UDP-N-acetyl-D-glucosamine + Undecaprenyl phosphate -> UMP + Undecaprenyl diphospho N-acetyl-glucosamine in the cytosol. UDP-N-acetylglucosamine:undecaprenylphosphate N-acetylglucosamine -1-phosphate transferase, encoded by Synpcc7942_0281.
- 2 D-Alanine + ATP -> Orthophosphate + ADP + H+ + D-Alanyl-D-alanine in the cytosol. D-alanine-D-alanine ligase (reversible) (EC 6.3.2.4), encoded by Synpcc7942_2375.
- D-Glucose 1-phosphate + UTP + H+ <-> Diphosphate + UDP-glucose in the cytosol. UTP-glucose-1-phosphate uridylyltransferase (irreversible) (EC 2.7.7.64, 2.7.7.9), encoded by Synpcc7942_1973.
- D-Fructose 6-phosphate + L-Glutamine <-> D-Glucosamine 6-phosphate + L-Glutamate in the cytosol. Glutamine-fructose-6-phosphate transaminase (EC 2.6.1.16), encoded by Synpcc7942_0534.
- alpha-D-Glucosamine 1-phosphate <-> D-Glucosamine 6-phosphate in the cytosol. Phosphoglucosamine mutase (EC 5.4.2.10), encoded by Synpcc7942_2132.
- D-Glutamate <-> L-Glutamate in the cytosol. Glutamate racemase (EC 5.1.1.3), encoded by Synpcc7942_2361.
- H+ + NADPH + But-2-enoyl-[acyl-carrier protein] -> Butyryl-[acp] + NADP+ in the cytosol. Enoyl-[acyl-carrier-protein] reductase (NADPH) (n-C4:0) (EC 2.3.1.86), encoded by Synpcc7942_0126.
- Malonyl-[acyl-carrier protein] + Butyryl-[acp] + H+ -> Acyl-carrier protein + CO2 + 3-Oxohexanoyl-[acp] in the cytosol. 3-oxoacyl-[acyl-carrier-protein] synthase (n-C6:0) (EC 2.3.1.86), encoded by Synpcc7942_0537.
- H+ + 3-Oxohexanoyl-[acp] + NADPH <-> (R)-3-Hydroxyhexanoyl-[acp] + NADP+ in the cytosol. 3-oxoacyl-[acyl-carrier-protein] reductase (n-C6:0) (EC 1.1.1.100, 2.3.1.-, 2.3.1.85), encoded by Synpcc7942_0684.
- (R)-3-Hydroxyhexanoyl-[acp] <-> trans-Hex-2-enoyl-[acp] + H2O in the cytosol. 3-hydroxyacyl-[acyl-carrier-protein] dehydratase (n-C6:0) (EC 2.3.1.-, 2.3.1.85, 2.3.1.86), encoded by Synpcc7942_0930.
- trans-Hex-2-enoyl-[acp] + H+ + NADPH -> Hexanoyl-[acp] + NADP+ in the cytosol. Enoyl-[acyl-carrier-protein] reductase (NADPH) (n-C6:0) (EC 2.3.1.86), encoded by Synpcc7942_0126.
- Malonyl-[acyl-carrier protein] + H+ + Hexanoyl-[acp] -> Acyl-carrier protein + CO2 + 3-Oxooctanoyl-[acp] in the cytosol. 3-oxoacyl-[acyl-carrier-protein] synthase (n-C8:0) (EC 2.3.1.86), encoded by Synpcc7942_0537.
- H+ + NADPH + 3-Oxooctanoyl-[acp] <-> NADP+ + (3R)-3-Hydroxyoctanoyl-[acyl-carrier protein] in the cytosol. 3-oxoacyl-[acyl-carrier-protein] reductase (n-C8:0) (EC 1.1.1.100, 2.3.1.-, 2.3.1.85), encoded by Synpcc7942_0684.
- (3R)-3-Hydroxyoctanoyl-[acyl-carrier protein] <-> trans-Oct-2-enoyl-[acp] + H2O in the cytosol. 3-hydroxyacyl-[acyl-carrier-protein] dehydratase (n-C8:0) (EC 2.3.1.-, 2.3.1.85, 2.3.1.86), encoded by Synpcc7942_0930.
- trans-Oct-2-enoyl-[acp] + H+ + NADPH -> Octanoyl-[acp] + NADP+ in the cytosol. Enoyl-[acyl-carrier-protein] reductase (NADH) (n-C8:0) (EC 2.3.1.86), encoded by Synpcc7942_0126.
- Octanoyl-[acp] + Malonyl-[acyl-carrier protein] + H+ -> Acyl-carrier protein + CO2 + 3-Oxodecanoyl-[acp] in the cytosol. 3-oxoacyl-[acyl-carrier-protein] synthase (n-C10:0) (EC 2.3.1.86), encoded by Synpcc7942_0537.
- 3-Oxodecanoyl-[acp] + H+ + NADPH <-> (3R)-3-Hydroxydecanoyl-[acyl-carrier protein] + NADP+ in the cytosol. 3-oxoacyl-[acyl-carrier-protein] reductase (n-C10:0) (EC 1.1.1.100, 2.3.1.-, 2.3.1.85), encoded by Synpcc7942_0684.
- (3R)-3-Hydroxydecanoyl-[acyl-carrier protein] <-> trans-Dec-2-enoyl-[acp] + H2O in the cytosol. 3-hydroxyacyl-[acyl-carrier-protein] dehydratase (n-C10:0) (EC 2.3.1.-, 2.3.1.85, 2.3.1.86), encoded by Synpcc7942_0930.
- trans-Dec-2-enoyl-[acp] + H+ + NADPH -> Decanoyl-[acp] + NADP+ in the cytosol. Enoyl-[acyl-carrier-protein] reductase (NADPH) (n-C10:0) (EC 2.3.1.86), encoded by Synpcc7942_0126.
- Malonyl-[acyl-carrier protein] + H+ + Decanoyl-[acp] -> 3-Oxododecanoyl-[acp] + Acyl-carrier protein + CO2 in the cytosol. 3-oxoacyl-[acyl-carrier-protein] synthase (n-C12:0) (EC 2.3.1.86), encoded by Synpcc7942_0537.
- 3-Oxododecanoyl-[acp] + H+ + NADPH <-> (R)-3-Hydroxydodecanoyl-[acp] + NADP+ in the cytosol. 3-oxoacyl-[acyl-carrier-protein] reductase (n-C12:0) (EC 1.1.1.100, 2.3.1.-, 2.3.1.85), encoded by Synpcc7942_0684.
- (R)-3-Hydroxydodecanoyl-[acp] <-> H2O + trans-Dodec-2-enoyl-[acp] in the cytosol. 3-hydroxyacyl-[acyl-carrier-protein] dehydratase (n-C12:0) (EC 2.3.1.-, 2.3.1.85, 2.3.1.86), encoded by Synpcc7942_0930.
- H+ + NADPH + trans-Dodec-2-enoyl-[acp] -> Dodecanoyl-[acyl-carrier protein] + NADP+ in the cytosol. Enoyl-[acyl-carrier-protein] reductase (NADPH) (n-C12:0) (EC 2.3.1.86), encoded by Synpcc7942_0126.
- Dodecanoyl-[acyl-carrier protein] + Malonyl-[acyl-carrier protein] + H+ -> Acyl-carrier protein + 3-Oxotetradecanoyl-[acp] + CO2 in the cytosol. 3-oxoacyl-[acyl-carrier-protein] synthase (n-C14:0) (EC 2.3.1.86), encoded by Synpcc7942_0537.
- 3-Oxotetradecanoyl-[acp] + H+ + NADPH <-> (3R)-3-Hydroxytetradecanoyl-[acyl-carrier protein] + NADP+ in the cytosol. 3-oxoacyl-[acyl-carrier-protein] reductase (n-C14:0) (EC 1.1.1.100, 2.3.1.-, 2.3.1.85), encoded by Synpcc7942_0684.
- (3R)-3-Hydroxytetradecanoyl-[acyl-carrier protein] <-> H2O + trans-Tetradec-2-enoyl-[acp] in the cytosol. 3-hydroxyacyl-[acyl-carrier-protein] dehydratase (n-C14:0) (EC 2.3.1.-, 2.3.1.85, 2.3.1.86), encoded by Synpcc7942_0930.
- H+ + NADPH + trans-Tetradec-2-enoyl-[acp] -> NADP+ + Tetradecanoyl-[acp] in the cytosol. Enoyl-[acyl-carrier-protein] reductase (NADPH) (n-C14:0) (EC 2.3.1.86), encoded by Synpcc7942_0126.
- Malonyl-[acyl-carrier protein] + H+ + Tetradecanoyl-[acp] -> Acyl-carrier protein + CO2 + 3-Oxohexadecanoyl-[acp] in the cytosol. 3-oxoacyl-[acyl-carrier-protein] synthase (n-C16:0) (EC 2.3.1.86), encoded by Synpcc7942_0537.
- H+ + 3-Oxohexadecanoyl-[acp] + NADPH <-> (3R)-3-Hydroxypalmitoyl-[acyl-carrier protein] + NADP+ in the cytosol. 3-oxoacyl-[acyl-carrier-protein] reductase (n-C16:0) (EC 1.1.1.100, 2.3.1.-, 2.3.1.85), encoded by Synpcc7942_0684.
- (3R)-3-Hydroxypalmitoyl-[acyl-carrier protein] <-> H2O + trans-Hexadec-2-enoyl-[acp] in the cytosol. 3-hydroxyacyl-[acyl-carrier-protein] dehydratase (n-C16:0) (EC 2.3.1.-, 2.3.1.85, 2.3.1.86), encoded by Synpcc7942_0930.
- H+ + NADPH + trans-Hexadec-2-enoyl-[acp] -> (9Z)-Hexadecanoyl-[acp] + NADP+ in the cytosol. Enoyl-[acyl-carrier-protein] reductase (NADPH) (n-C16:0) (EC 1.3.1.10), encoded by Synpcc7942_0126.
- (9Z)-Hexadecanoyl-[acp] + Malonyl-[acyl-carrier protein] + H+ -> Acyl-carrier protein + CO2 + 3-Oxostearoyl-[acp] in the cytosol. 3-oxoacyl-[acyl-carrier-protein] synthase (n-C18:0) (EC 2.3.1.41), encoded by Synpcc7942_0537.
- H+ + NADPH + 3-Oxostearoyl-[acp] <-> NADP+ + 3-Hydroxyoctadecanoyl-[acp] in the cytosol. 3-oxoacyl-[acyl-carrier-protein] reductase (n-C18:0) (EC 1.1.1.100), encoded by Synpcc7942_0684.
- 3-Hydroxyoctadecanoyl-[acp] <-> H2O + (2E)-Octadecenoyl-[acp] in the cytosol. 3-hydroxyacyl-[acyl-carrier-protein] dehydratase (n-C18:0) (EC 2.3.1.-, 4.2.1.-, 4.2.1.61), encoded by Synpcc7942_0930.
- H+ + (2E)-Octadecenoyl-[acp] + NADPH <-> Octadecanoyl-[acyl-carrier protein] + NADP+ in the cytosol. Enoyl-[acyl-carrier-protein] reductase (NADPH) (n-C18:0) (EC 1.3.1.10), encoded by Synpcc7942_0126.
- GDP-mannose -> H2O + GDP-4-dehydro-6-deoxy-D-mannose in the cytosol. GDP-D-mannose dehydratase (EC 4.2.1.47), encoded by Synpcc7942_1342.
- H2O + di-trans,poly-cis-Undecaprenyl diphosphate -> Orthophosphate + H+ + Undecaprenyl phosphate in the cytosol. Undecaprenyl-diphosphatase, encoded by Synpcc7942_1967.
- H2O + Decanoyl CoA n C100CoA -> CoA + H+ + Decanoate n C100 in the cytosol. fatty acid CoA thioesterase decanoate (EC 3.1.2.2), no gene assigned.
- H2O + Dodecanoyl CoA n C120CoA -> CoA + H+ + Dodecanoate n C120 in the cytosol. fatty acid CoA thioesterase dodecanoate (EC 3.1.2.2), no gene assigned.
- H2O + Tetradecanoyl CoA n C140CoA -> CoA + H+ + tetradecanoate n C140 in the cytosol. fatty acid CoA thioesterase tetradecanoate (EC 3.1.2.2), no gene assigned.
- H2O + Palmitoyl CoA n C160CoA -> CoA + H+ + Hexadecanoate n C160 in the cytosol. fatty acid CoA thioesterase hexadecanoate (EC 3.1.2.2, 3.1.2.22), no gene assigned.
- H2O + Hexadecenoyl CoA n C161CoA -> CoA + H+ + Hexadecenoate n C161 in the cytosol. fatty acid CoA thioesterase hexadecenoate, no gene assigned.
- H2O + Stearoyl CoA n C180CoA -> CoA + H+ + Octadecanoate (n-C18:0) in the cytosol. fatty acid CoA thioesterase octadecanoate (EC 3.1.2.2), no gene assigned.
- H2O + Octadecenoyl CoA n C181CoA -> CoA + H+ + Oleoyl in the cytosol. fatty acid CoA thioesterase octadecenoate, no gene assigned.
- H2O + Octanoyl CoA n C80CoA -> CoA + H+ + octanoate n C80 in the cytosol. fatty acid CoA thioesterase octanoate, no gene assigned.

Genes: Synpcc7942_0288, Synpcc7942_0930, Synpcc7942_0684, Synpcc7942_2375, Synpcc7942_1667, Synpcc7942_1973, Synpcc7942_0537, Synpcc7942_0126, Synpcc7942_1740, Synpcc7942_0534, Synpcc7942_1741, Synpcc7942_0715, Synpcc7942_2132, Synpcc7942_1484, Synpcc7942_2361, Synpcc7942_1841, Synpcc7942_1342, Synpcc7942_0552, Synpcc7942_0281, Synpcc7942_2312, Synpcc7942_1967, Synpcc7942_0152

Subsystem: Cell Envelope Biosynthesis